# De Novo Triacylglycerol Biosynthesis TG(18:1(9Z)/20:4(5Z,8Z,11Z,14Z)/20:4(5Z,8Z,11Z,14Z)) (SMP0090573, PW091593)

Organism: Rattus norvegicus
Category: Metabolic

## Summary
A triglyceride (TG, triacylglycerol, TAG, or triacylglyceride) is an ester derived from glycerol and three fatty acids. Triglycerides are the main constituents of body fat in humans and other animals, as well as vegetable fat. They are also present in the blood to enable the bidirectional transference of adipose fat and blood glucose from the liver, and are a major component of human skin oils (Wikipedia). De novo biosynthesis of triglycerides is also known as the phosphatidic acid pathway, and it is mainly associated with the liver and adipose tissue. All membrane-localized enzymes are coloured dark green in the image. First, dihydroxyacetone phosphate (or glycerone phosphate) from glycolysis is used by the cytosolic enzyme glycerol-3-phosphate dehydrogenase [NAD(+)] to synthesize sn-glycerol 3-phosphate. Second, the mitochondrial outer membrane enzyme glycerol-3-phosphate acyltransferase esterifies an acyl-group to the sn-1 position of sn-glycerol 3-phosphate to form 1-acyl-sn-glycerol 3-phosphate (lysophosphatidic acid or LPA). The next three steps are localized to the endoplasmic reticulum membrane. The enzyme 1-acyl-sn-glycerol-3-phosphate acyltransferase converts LPA into phosphatidic acid (1,2-diacyl-sn-glycerol 3-phosphate) by esterifying an acyl-group to the sn-2 position of the glycerol backbone. Next, magnesium-dependent phosphatidate phosphatase catalyzes the conversion of phosphatidic acid into diacylglycerol. Last, the enzyme diacylglycerol O-acyltransferase synthesizes triacylglycerol from diacylglycerol and a fatty acyl-CoA.

## Reactions
1. NADH + Dihydroxyacetone phosphate + Hydrogen Ion => NAD + Glycerol 3-phosphate; catalysed by Glycerol-3-phosphate dehydrogenase [NAD(+)], cytoplasmic (Gpd1l)
2. Oleoyl-CoA + Glycerol 3-phosphate => Coenzyme A + LPA(18:1(9Z)/0:0); catalysed by Glycerol-3-phosphate acyltransferase 2, mitochondrial (Gpat2)
3. Transport: LPA(18:1(9Z)/0:0) [Mitochondrial Outer Membrane] => LPA(18:1(9Z)/0:0) [Endoplasmic Reticulum Membrane]
4. LPA(18:1(9Z)/0:0) + Arachidonyl-CoA => Coenzyme A + PA(18:1(9Z)/20:4(5Z,8Z,11Z,14Z)); catalysed by 1-acylglycerol-3-phosphate O-acyltransferase 1
5. PA(18:1(9Z)/20:4(5Z,8Z,11Z,14Z)) + Water => DG(18:1(9Z)/20:4(5Z,8Z,11Z,14Z)/0:0) + Phosphate; catalysed by Lipin 2
6. DG(18:1(9Z)/20:4(5Z,8Z,11Z,14Z)/0:0) + Arachidonyl-CoA => Coenzyme A + TG(18:1(9Z)/20:4(5Z,8Z,11Z,14Z)/20:4(5Z,8Z,11Z,14Z))[iso3]; catalysed by Diacylglycerol O-acyltransferase (Dgat1)

## Linked pathways
Glycolysis via Dihydroxyacetone phosphate

## Proteins
Glycerol-3-phosphate dehydrogenase [NAD(+)] (Gpd1l, D3ZAP9); Glycerol-3-phosphate acyltransferase 2, mitochondrial (Gpat2, D3ZI76); 1-acylglycerol-3-phosphate O-acyltransferase 1; Lipin 2; Diacylglycerol O-acyltransferase 1 (Dgat1, Q9ERM3)

## Metabolites
Arachidonyl-CoA; Coenzyme A; DG(18:1(9Z)/20:4(5Z,8Z,11Z,14Z)/0:0); Dihydroxyacetone phosphate; Glycerol 3-phosphate; Hydrogen Ion; LPA(18:1(9Z)/0:0); NAD; NADH; Oleoyl-CoA; PA(18:1(9Z)/20:4(5Z,8Z,11Z,14Z)); Phosphate; TG(18:1(9Z)/20:4(5Z,8Z,11Z,14Z)/20:4(5Z,8Z,11Z,14Z))[iso3]; Water